One subsystem of blankName (saracardoso/Metabolic_Models), a genome-scale metabolic model of Homo sapiens: 40 reactions and 81 genes.

- ethanol + NAD+ -> acetaldehyde + H+ + NADH in the cytosol. MAR03905 (EC 1.1.1.1, 1.1.1.71), encoded by ADHFE1 or ADH6 or PTGR3 or ADH1A or ADH7 or ADH1B or ADH5 or ADH4 or ADH1C. PMID 10868354, 12491384, 12818203, 14674758, 15289102, 15299346, 15327949, 15682493, 15713978. Closed in the default model.
- acetaldehyde + H2O + NADP+ -> acetate + 2 H+ + NADPH in the cytosol. MAR04283 (EC 1.2.1.5), encoded by ALDH3B1 or ALDH3A1 or ALDH3B2 or ALDH1A3. PMID 16411662, 2060039, 7779080, 8155713, 8605195, 9228057. Closed in the default model.
- acetate + ATP + CoA -> acetyl-CoA + AMP + PPi in the cytosol. MAR04097 (EC 6.2.1.1), encoded by ACSS2. PMID 10843999, 11150295, 2884217, 4737256, 5995. Closed in the default model.
- acetate + ATP + H+ -> acetyl adenylate + PPi in the cytosol. MAR04133 (EC 6.2.1.1), encoded by ACSS2. PMID 10843999, 14086739, 238571, 2901103. Closed in the default model.
- acetyl adenylate + CoA -> acetyl-CoA + AMP + H+ in the cytosol. MAR04108 (EC 6.2.1.1), encoded by ACSS2. PMID 10843999, 14086739, 238571, 2901103. Closed in the default model.
- ethanol + NADP+ -> acetaldehyde + H+ + NADPH in the cytosol. MAR03907 (EC 1.1.1.2), encoded by AKR1A1.
- CoA + NAD+ + pyruvate -> acetyl-CoA + CO2 + NADH in the mitochondria. MAR04137 (EC 1.2.4.1, 2.3.1.12, 1.8.1.4, 1.2.1.51), encoded by DLD and PDHX and (PDHA1 or PDHA2) and DLAT and PDHB. PMID 11079566, 2643922, 8548923, 2249846.
- H+ + NADH + pyruvate <-> L-lactate + NAD+ in the peroxisome. MAR04281 (EC 1.1.1.27), encoded by LDHB or LDHA or UEVLD or LDHC or LDHAL6A or LDHAL6B. PMID 12042361, 17045662, 7449128, 9927705.
- acetaldehyde + H2O + NAD+ -> acetate + 2 H+ + NADH in the mitochondria. MAR08357 (EC 1.2.1.3), encoded by ALDH3A2 or ALDH2 or ALDH1B1 or ALDH9A1 or ALDH7A1. Closed in the default model.
- acetate + ATP + CoA -> acetyl-CoA + AMP + PPi in the mitochondria. MAR04099 (EC 6.2.1.1), encoded by ACSS3 or ACSS1. PMID 10843999, 11150295, 2884217, 4737256, 5995. Closed in the default model.
- H2O + methylglyoxal + NADP+ -> 2 H+ + NADPH + pyruvate in the cytosol. MAR04360 (EC 1.2.1.49), encoded by PTGR3. PMID 20958, 4383524, 4391087, 6014, 7107625, 7107626, 7144586, 7763257, 7993370.
- H+ + NADH + pyruvate -> L-lactate + NAD+ in the cytosol. MAR04388 (EC 1.1.1.27), encoded by LDHB or LDHA or UEVLD or LDHC or LDHAL6A or LDHAL6B. PMID 12042361, 17045662, 7449128, 9927705. Closed in the default model.
- 2-phospho-D-glycerate <-> H2O + PEP in the cytosol. MAR04363 (EC 4.2.1.11), encoded by ENO1 or ENO3 or ENO2. PMID 3536714, 7357031.
- ADP + H+ + PEP -> ATP + pyruvate in the cytosol. MAR04358 (EC 2.7.1.40), encoded by PKM or TMEM54 or PKLR or HCN3. PMID 1009117, 7154942. Closed in the default model.
- 2-phospho-D-glycerate <-> 3-phospho-D-glycerate in the cytosol. MAR04365 (EC 5.4.2.11), encoded by PGAM2 or PGAM1 or BPGM or PGAM4. PMID 2840859, 6322090, 9688259.
- 1,3-bisphospho-D-glycerate + ADP <-> 3-phospho-D-glycerate + ATP in the cytosol. MAR04368 (EC 2.7.2.3), encoded by CRISP3 or PGK1 or MIA3 or PGK2. PMID 367367, 4203909.
- 1,3-bisphospho-D-glycerate + H2O -> 3-phospho-D-glycerate + H+ + Pi in the cytosol. MAR04370 (EC 3.6.1.7), encoded by ACYP1 or ACYP2.
- 1,3-bisphospho-D-glycerate -> 2,3-bisphospho-D-glycerate + H+ in the cytosol. MAR04371 (EC 5.4.2.1, 5.4.2.4), encoded by PGAM2 or PGAM1 or BPGM or PGAM4.
- 2,3-bisphospho-D-glycerate + H2O -> 3-phospho-D-glycerate + Pi in the cytosol. MAR04372 (EC 3.1.3.13), encoded by BPGM.
- 1,3-bisphospho-D-glycerate + H+ + NADH <-> GAP + NAD+ + Pi in the cytosol. MAR04373 (EC 1.2.1.12), encoded by GAPDHS or GAPDH. PMID 12027953, 14993695, 3370218, 7144574.
- DHAP + GAP -> fructose-1,6-bisphosphate in the cytosol. MAR04375 (EC 4.1.2.13), encoded by ALDOC or ALDOB or ALDOA or LOC112694756. PMID 10641038, 10797566, 12417303, 12676688, 1392515, 2752067. Closed in the default model.
- fructose-1,6-bisphosphate + H2O -> fructose-6-phosphate + Pi in the cytosol. MAR04377 (EC 3.1.3.11), encoded by FBP2 or FBP1. PMID 15295071, 214743, 3032541. Closed in the default model.
- ATP + fructose-6-phosphate -> ADP + fructose-1,6-bisphosphate + H+ in the cytosol. MAR04379 (EC 2.7.1.11), encoded by PFKP or PFKL or PFKM. PMID 12049998, 5667967. Closed in the default model.
- fructose-6-phosphate + UTP -> fructose-1,6-bisphosphate + H+ + UDP in the cytosol. MAR04301 (EC 2.7.1.11), encoded by PFKP or PFKL or PFKM or CFAP410. PMID 11945275, 4276999. Closed in the default model.
- fructose-6-phosphate <-> glucose-6-phosphate in the cytosol. MAR04381 (EC 5.3.1.9), encoded by GPI. PMID 2272676, 2843500.
- glucose-1-phosphate <-> glucose-6-phosphate in the cytosol. MAR04396 (EC 5.4.2.2, 5.4.2.5, 5.4.2.6, 5.2.2.2), encoded by PGM1 or PGM5 or PGM2. PMID 600270.
- beta-D-glucose-6-phosphate <-> glucose-6-phosphate in the cytosol. MAR07748 (EC 5.3.1.9), encoded by GPI.
- beta-D-glucose-6-phosphate <-> fructose-6-phosphate in the cytosol. MAR07749 (EC 5.3.1.9), encoded by GPI.
- DHAP <-> GAP in the cytosol. MAR04391 (EC 5.3.1.1), encoded by TPI1. PMID 1168838, 15262334, 15522269, 1959537, 2339591.
- glucose-6-phosphate + H2O -> glucose + Pi in the endoplasmic reticulum. MAR04521 (EC 3.1.3.9), encoded by G6PC1 or G6PC3 or G6PC2. PMID 12101013, 12485600, 1662952, 6291517, 6321405, 6935637. Closed in the default model.
- H+ + lipoamide + pyruvate -> CO2 + S-acetyldihydrolipoamide in the mitochondria. MAR06410 (EC 1.2.4.1), encoded by (PDHA1 and PDHB) or (PDHA2 and PDHB). PMID 18032470, 2323578, 2748588.
- CoA + S-acetyldihydrolipoamide -> acetyl-CoA + dihydrolipoamide in the mitochondria. MAR06412 (EC 2.3.1.12), encoded by (DLD and PDHA1 and DLAT and PDHB) or (DLD and DLAT and PDHA2 and PDHB). PMID 12108679, 14741190.
- beta-D-glucose <-> glucose in the cytosol. MAR07745 (EC 5.1.3.3), encoded by GALM.
- ATP + glucose -> ADP + glucose-6-phosphate + H+ in the cytosol. MAR04394 (EC 2.7.1.1, 2.7.1.2, 2.7.1.147), encoded by GCK or HKDC1 or HK1 or ADPGK or HK2 or HK3. PMID 16906315, 7061426, 7150652, 8717435. Closed in the default model.
- ATP + beta-D-glucose -> ADP + beta-D-glucose-6-phosphate + H+ in the cytosol. MAR07746 (EC 2.7.1.1, 2.7.1.2), encoded by GCK or HKDC1 or HK1 or HK2 or HK3. Closed in the default model.
- ADP + beta-D-glucose -> AMP + beta-D-glucose-6-phosphate + H+ in the cytosol. MAR07747 (EC 2.7.1.147), encoded by ADPGK.
- ethanol + H2O2 -> acetaldehyde + 2 H2O in the peroxisome. MAR08360 (EC 1.11.1.6), encoded by CAT.
- ethanol + H+ + NADPH + O2 -> acetaldehyde + 2 H2O + NADP+ in the cytosol. MAR08757, encoded by CYP2E1. Closed in the default model.
- FAD [mitochondria] + sn-glycerol-3-phosphate [cytosol] -> DHAP [cytosol] + FADH2 [mitochondria]. Glycerol-3-Phosphate Dehydrogenase (FAD), Mitochondrial (EC 1.1.99.5), encoded by GPD2. PMID 11385633, 8549872.
- DHAP + erythrose-4-phosphate -> sedoheptulose-1,7-bisphosphate in the cytosol. MAR04355 (EC 4.1.2.13), encoded by ALDOC or ALDOB or ALDOA or LOC112694756. PMID 10214945, 2198022, 4052378, 4084320, 6952783. Closed in the default model.

Subsystem: Glycolysis / Gluconeogenesis